One subsystem of 1496.17442.PATRIC.KEGGprot.bhi (csbl/cdifficile_diet_interactions), a genome-scale metabolic model of an organism or community that the file does not name: 3 reactions and 6 genes.
The model file names no subsystems; reactions are grouped by the subsystem or pathway that their identifiers have in BiGG, VMH, KEGG or MetaCyc, so a group may be only a fragment of its pathway.
Gene identifiers with a prefix, such as pdc:CDIF630_02124, appear to be sequence matches in KEGG and can belong to other species.

1. Acetyl-Coa:Phosphate Acetyltransferase, EC 2.3.1.8
   Phosphate + Acetyl-CoA <=> Acetylphosphate + CoA  (cytosol)
   Genes: pdc:CDIF630_02124 or cdc:CD196_2524 or rtg:NCTC13098_06494

2. Acetate Kinase (Ec:2.7.2.1), EC 2.7.2.15
   ATP + Acetate <=> ADP + Acetylphosphate  (cytosol)
   Genes: cdf:CD630_11750

3. (5-L-Glutamyl)-Peptide:Taurine 5-Glutamyltransferase, EC 2.3.2.2
   Taurine + (5-L-Glutamyl)-peptide <=> 5-Glutamyl-taurine + Peptide  (cytosol)
   Genes: cdf:CD630_15340 or hpaz:K756_11830

Genes: pdc:CDIF630_02124, cdc:CD196_2524, rtg:NCTC13098_06494, cdf:CD630_11750, cdf:CD630_15340, hpaz:K756_11830

Subsystem: Taurine and hypotaurine metabolism